# Toluene degradation - Microbacterium sp. XT11
KEGG pathway mix00623
Organism: Microbacterium sp. XT11 (Prokaryotes > Bacteria > Actinomycetota > Microbacterium)
Projected from a reference pathway through KEGG orthologs, so not all of it need apply to this organism.
Only part of this genome's gene assignments is listed here.
Class: Metabolism > Xenobiotics biodegradation and metabolism

Reactions:
- 3-Cresol => 2,3-Dihydroxytoluene. 3-Cresol + Oxygen + NADPH + H+ <=> 2,3-Dihydroxytoluene + NADP+ + H2O (R03566, EC 1.14.13.7). Catalysed by phenol 2-monooxygenase (NADPH): AB663_001719.
